Aminobenzoate degradation in Streptococcus pneumoniae (strain ST556)
Subsystem of Path2Models BMID000000142263, a genome-scale metabolic model of Streptococcus pneumoniae (strain ST556). It holds 1 reaction and 1 gene.
The model assigns no subsystems; reactions are grouped by the KEGG pathway of their KEGG reaction, so a group may be only a fragment of its pathway. Arrows are two-way because the pipeline did not curate directions.

- H2O + Benzoyl phosphate <=> 2 H(+) + benzoate + phosphate in the intracellular. Benzoyl phosphate phosphohydrolase (EC 3.6.1.7), encoded by MYY_1896.